One subsystem of Path2Models BMID000000141583, a genome-scale metabolic model of Helicobacter felis (strain ATCC 49179 / NCTC 12436 / CS1): 9 reactions and 13 genes.
The model assigns no subsystems; reactions are grouped by the KEGG pathway of their KEGG reaction, so a group may be only a fragment of its pathway. Arrows are two-way because the pipeline did not curate directions.

reaction | equation | compartment | EC | gene rule | PMID
succinyl-CoA:acetoacetate CoA-transferase | acetoacetate + succinyl-CoA(5-) <=> acetoacetyl-CoA(4-) + succinate(2-) | intracellular | 2.8.3.5 | HFELIS_RS02910 or HFELIS_RS02915 | -
Acetyl-CoA:acetyl-CoA C-acetyltransferase | CoA + acetoacetyl-CoA(4-) <=> 2 acetyl-CoA(4-) | intracellular | 2.3.1.16, 2.3.1.9 | HFELIS_RS02905 | -
L-Isoleucine:oxygen oxidoreductase (deaminating) | H2O + L-isoleucine zwitterion + dioxygen <=> NH4(+) + hydrogen peroxide + (S)-3-methyl-2-oxovalerate | intracellular | 1.4.3.2 | HFELIS_RS06825 | -
L-Isoleucine:2-oxoglutarate aminotransferase | 2-oxoglutarate + L-isoleucine zwitterion <=> (S)-3-methyl-2-oxovalerate + L-glutamate | intracellular | 2.6.1.42, 2.6.1.67 | HFELIS_RS06825 or MetaCyc_GHMC_1373_MONOMER | -
L-Valine:2-oxoglutarate aminotransferase | 3-methyl-2-oxobutanoate + L-glutamate <=> L-valine zwitterion + 2-oxoglutarate | intracellular | 2.6.1.42, 2.6.1.6 | HFELIS_RS06825 or MetaCyc_GHMC_1373_MONOMER | -
L-Leucine:2-oxoglutarate aminotransferase | 4-methyl-2-oxopentanoate + L-glutamate <=> L-leucine zwitterion + 2-oxoglutarate | intracellular | 2.6.1.42, 2.6.1.6, 2.6.1.67 | HFELIS_RS06825 or MetaCyc_GHMC_1373_MONOMER | -
L-leucine:NAD+ oxidoreductase (deaminating) | H(+) + NADH(2-) + NH4(+) + 4-methyl-2-oxopentanoate <=> L-leucine zwitterion + H2O + NAD(+) | intracellular | 1.4.1.9 | HFELIS_RS06825 | -
L-Valine:NAD+ oxidoreductase(deaminating) | H(+) + NADH(2-) + NH4(+) + 3-methyl-2-oxobutanoate <=> L-valine zwitterion + H2O + NAD(+) | intracellular | 1.4.1.23, 1.4.1.9 | HFELIS_RS06825 | -
enzyme N6-(dihydrolipoyl)lysine:NAD+ oxidoreductase | H(+) + NADH(2-) + Enzyme N6-(lipoyl)lysine <=> dihydrolipoylprotein + NAD(+) | intracellular | 1.8.1.4 | HFELIS_RS04610 or HFELIS_RS04615 or HFELIS_RS04620 or HFELIS_RS04625 or HFELIS_RS03870 or HFELIS_RS03875 or HFELIS_RS03880 or HFELIS_RS03885 | -

Subsystem: Valine, leucine and isoleucine degradation